Triacylglycerol Degradation TG(20:1(11Z)/16:0/18:1(11Z)) (SMP0013620, PW014484)

Organism: Arabidopsis thaliana
Category: Metabolite Pathway / Metabolic

Description
In higher plants, the primary seed storage reserve is triacylglycerol rather than carbohydrates. Thus, triacylglycerol degradation is an important pathway from which plants obtain energy for growth. First, triacylglycerol lipase, an enzyme localized to the oil body (storage vacuole) membrane, catalyzes the conversion of a triglyceride into a 1,2-diglyceride. Second, the predicted enzyme diglyceride lipase (coloured orange in the image) is theorized to catalyze the conversion of a 1,2-diglyceride iinto a 2-acylglycerol. Third, a 2-acylglycerol is spontaneously converted into a 1-monoglyceride. Fourth, acylhydrolase catalyzes the conversion of a 1-monoglyceride into glycerol. Fifth, glycerol kinase catalyzes the conversion of glycerol into glycerol 3-phosphate. Sixth, glycerol-3-phosphate dehydrogenase (coloured dark green in the image), localized to the mitochondrial inner membrane, catalyzes the conversion of glycerol 3-phosphate into glycerone phosphate.

Reactions
1. TG(20:1(11Z)/16:0/18:1(11Z)) + Water => Hydrogen Ion + DG(20:1(11Z)/16:0/0:0) + cis-Vaccenic acid; catalysed by triacylglycerol lipase (SDP1); EC 3.1.1.3
2. Water + DG(20:1(11Z)/16:0/0:0) => Hydrogen Ion + MG(0:0/16:0/0:0) + 11Z-Eicosenoic acid; catalysed by diglyceride lipase (?); EC 3.1.1.34/3.1.1.79
3. MG(0:0/16:0/0:0) => MG(16:0/0:0/0:0); spontaneous
4. Water + MG(16:0/0:0/0:0) => Glycerol + Palmitic acid + Hydrogen Ion; catalysed by acylhydrolase (DSEL); EC 3.1.1.23
5. Glycerol + Adenosine triphosphate <=> Adenosine diphosphate + Hydrogen Ion + Glycerol 3-phosphate; catalysed by glycerol kinase (NHO1); EC 2.7.1.30
6. Transport: Glycerol 3-phosphate [Cytosol] => Glycerol 3-phosphate [Mitochondrial Inner Membrane]; transporter: glycerol 3-phosphate transporter (?)
7. Glycerol 3-phosphate + an electron-transfer quinone => Glycerone phosphate + electron-transfer quinol; catalysed by glycerol-3-phosphate dehydrogenase (SDP6); EC 1.1.5.3

Linked pathways
diacylglycerol and triacylglycerol biosynthesis via TG(20:1(11Z)/16:0/18:1(11Z))

Proteins
glycerol kinase (NHO1, Q9M8L4); acylhydrolase (DSEL, O49523); glycerol 3-phosphate transporter (?, Z0Z000); glycerol-3-phosphate dehydrogenase (SDP6, Q9SS48); diglyceride lipase (?, Z0Z000); triacylglycerol lipase (SDP1, Q9LZA6)

Metabolites
11Z-Eicosenoic acid; Adenosine diphosphate; Adenosine triphosphate; DG(20:1(11Z)/16:0/0:0); Glycerol; Glycerol 3-phosphate; Glycerone phosphate; Hydrogen Ion; MG(0:0/16:0/0:0); MG(16:0/0:0/0:0); Palmitic acid; TG(20:1(11Z)/16:0/18:1(11Z)); Water; an electron-transfer quinone; cis-Vaccenic acid; electron-transfer quinol

References
PMID 22303259, PMID 21477884, PMID 14756771, PMID 12586344, PMID 11130712, PMID 27862469, PMID 11130713